Carbon fixation in photosynthetic organisms - Halobacterium salinarum R1
KEGG pathway hsl00710
Organism: Halobacterium salinarum R1 (Prokaryotes > Archaea > Methanobacteriota > Halobacterium)
The steps and any description are KEGG's general ones. This genome's genes are matched to them by orthology.
Class: Metabolism > Energy metabolism

## CAM (Crassulacean acid metabolism), dark (module M00168, complete in this genome)
(1) Phosphoenolpyruvate + CO2 => Oxaloacetate. Orthophosphate + Oxaloacetate <=> H2O + Phosphoenolpyruvate + CO2 (R00345, EC 4.1.1.31). Catalysed by phosphoenolpyruvate carboxylase: ppcA (OE_4169F).
(2) Oxaloacetate => (S)-Malate. (S)-Malate + NAD+ <=> Oxaloacetate + NADH + H+ (R00342, EC 1.1.1.37). Catalysed by malate dehydrogenase: mdh (OE_4323F).

## Further reactions
  3-Phospho-D-glycerate => 3-Phospho-D-glyceroyl phosphate. ATP + 3-Phospho-D-glycerate <=> ADP + 3-Phospho-D-glyceroyl phosphate (R01512, EC 2.7.2.3). Catalysed by phosphoglycerate kinase: pgk (OE_2745R).
  3-Phospho-D-glyceroyl phosphate => D-Glyceraldehyde 3-phosphate. D-Glyceraldehyde 3-phosphate + Orthophosphate + NAD+ <=> 3-Phospho-D-glyceroyl phosphate + NADH + H+ (R01061, EC 1.2.1.59). Catalysed by glyceraldehyde-3-phosphate dehydrogenase (NAD(P)+) (phosphorylating): gap (OE_1154F).
  3-Phospho-D-glyceroyl phosphate => D-Glyceraldehyde 3-phosphate. D-Glyceraldehyde 3-phosphate + Orthophosphate + NADP+ <=> 3-Phospho-D-glyceroyl phosphate + NADPH + H+ (R01063, EC 1.2.1.59). Catalysed by glyceraldehyde-3-phosphate dehydrogenase (NAD(P)+) (phosphorylating): gap.
  D-Glyceraldehyde 3-phosphate <=> Glycerone phosphate (R01015, EC 5.3.1.1). Catalysed by triosephosphate isomerase (TIM): tpiA (OE_2500R).
  D-Glyceraldehyde 3-phosphate + Glycerone phosphate => D-Fructose 1,6-bisphosphate. D-Fructose 1,6-bisphosphate <=> Glycerone phosphate + D-Glyceraldehyde 3-phosphate (R01068, EC 4.1.2.13). Catalysed by fructose-bisphosphate aldolase, class I: fba1 (OE_2019F).
  D-Fructose 1,6-bisphosphate => D-Fructose 6-phosphate. D-Fructose 1,6-bisphosphate + H2O <=> D-Fructose 6-phosphate + Orthophosphate (R00762, EC 3.1.3.11). Catalysed by fructose-1,6-bisphosphatase I: fbp (OE_2020F).
  D-Erythrose 4-phosphate + Glycerone phosphate => Sedoheptulose 1,7-bisphosphate. Sedoheptulose 1,7-bisphosphate <=> Glycerone phosphate + D-Erythrose 4-phosphate (R01829, EC 4.1.2.13). Catalysed by fructose-bisphosphate aldolase, class I: fba1.
  D-Ribose 5-phosphate <=> D-Ribulose 5-phosphate (R01056, EC 5.3.1.6). Catalysed by ribose 5-phosphate isomerase A: rpiA (OE_4185F).
  (S)-Malate <=> Pyruvate + CO2. (S)-Malate + NADP+ <=> Pyruvate + CO2 + NADPH + H+ (R00216, EC 1.1.1.40). Catalysed by malate dehydrogenase (oxaloacetate-decarboxylating)(NADP+): maeB (OE_3308F).

## Modules complete in this genome
  CAM (Crassulacean acid metabolism), dark (M00168)
